One subsystem of AGORA2 Salmonella enterica subsp enterica serovar Typhimurium str ST1660 06, a genome-scale metabolic model of Salmonella enterica subsp enterica serovar Typhimurium str ST1660 06, version 2.01: 13 reactions and 12 genes.

1. ATP:Pantothenate 4-Phosphotransferase, EC 2.7.1.33
   ATP + pantetheine ⇌ ADP + H+ + Pantetheine 4-phosphate  (cytosol)
   Genes: 1141101.3.4230_7.peg
   MetaNetX MNXR5843

2. Phosphopantetheine Adenylyltransferase (Ec 2.7.7.3)
   ATP + H+ + Pantetheine 4-phosphate → Dephospho-CoA + Diphosphate  (cytosol)
   Genes: 1141101.3.3741_15.peg
   MetaNetX MNXR4514

3. Dephospho Coenzyme A Kinase, EC 2.7.1.24
   ATP + Dephospho-CoA → ADP + CoA + H+  (cytosol)
   Genes: 1141101.3.4838_12.peg
   Rhea 18248; KEGG R00130; MetaNetX MNXR97762

4. 2 dehydropantoate formaldehyde lyase 3 methyl 2 oxobutanoate forming
   2-Dehydropantoate ⇌ 3-methyl-2-oxobutanoate + formaldehyde  (cytosol)
   Genes: AX02_RS01550
   MetaNetX MNXR7147

5. 3-methyl-2-oxobutanoate hydroxymethyltransferase, EC 2.1.2.11
   3-methyl-2-oxobutanoate + H2O + 5,10-Methylenetetrahydrofolate → 2-Dehydropantoate + 5,6,7,8-Tetrahydrofolate  (cytosol)
   Genes: 1141101.3.4885.peg
   MetaNetX MNXR3626

6. 2-dehydropantoate 2-reductase, EC 1.1.1.169
   2-Dehydropantoate + H+ + NADPH → NADP+ + (R)-Pantoate  (cytosol)
   Genes: 1141101.3.2506.peg or 1141101.3.256.peg

7. pantothenate synthase, EC 6.3.2.1
   beta-alanine + ATP + (R)-Pantoate → AMP + H+ + (R)-Pantothenate + Diphosphate  (cytosol)
   Genes: 1141101.3.4884.peg
   MetaNetX MNXR4088

8. Pantothenate Kinase, EC 2.7.1.33
   ATP + (R)-Pantothenate → D-4-Phosphopantothenate + ADP + H+  (cytosol)
   Genes: 1141101.3.4230_7.peg
   Rhea 16376; KEGG R03018; MetaNetX MNXR103050

9. Phosphopantothenate-Cysteine Ligase, EC 6.3.2.-, 6.3.2.5
   D-4-Phosphopantothenate + ATP + L-cysteine → N-((R)-4-Phosphopantothenoyl)-L-cysteine + AMP + H+ + Diphosphate  (cytosol)
   Genes: AX02_RS23955
   Rhea 25159; KEGG R04230; MetaNetX MNXR103120

10. Phosphopantothenoylcysteine Decarboxylase, EC 4.1.1.36
   N-((R)-4-Phosphopantothenoyl)-L-cysteine + H+ → CO2 + Pantetheine 4-phosphate  (cytosol)
   Genes: 1141101.3.3746.peg
   Rhea 16796; KEGG R03269; MetaNetX MNXR103098

11. (R)-4-Phosphopantothenate:L-Cysteine Ligase Ec:6.3.2.5
   D-4-Phosphopantothenate + CTP + L-cysteine → N-((R)-4-Phosphopantothenoyl)-L-cysteine + CMP + H+ + Diphosphate  (cytosol)
   Genes: 1141101.3.3746.peg
   MetaNetX MNXR4400

12. acyl-carrier protein synthase, EC 2.7.8.7
   apoprotein + CoA → acyl carrier protein + H+ + adenosine 3,5-bismonophosphate(4-)  (cytosol)
   Genes: AX02_RS17750
   MetaNetX MNXR81542

13. [acyl-carrier-protein] phosphodiesterase, EC 3.1.4.14
   acyl carrier protein + H2O → apoprotein + H+ + Pantetheine 4-phosphate  (cytosol)
   Genes: AX02_RS05915
   MetaNetX MNXR81549

Genes: AX02_RS01550, AX02_RS17750, AX02_RS05915, 1141101.3.4838_12.peg, 1141101.3.2506.peg, 1141101.3.256.peg, 1141101.3.4885.peg, 1141101.3.4884.peg, 1141101.3.4230_7.peg, 1141101.3.3746.peg, AX02_RS23955, 1141101.3.3741_15.peg

Subsystem: CoA synthesis